One subsystem of SRR9222312.asm1 (Gibbons-Lab/2021_microbiome_course_data), a genome-scale metabolic model of an organism or community that the file does not name: 6 reactions and 6 genes.
The model file names no subsystems; reactions are grouped by the subsystem or pathway that their identifiers have in BiGG, VMH, KEGG or MetaCyc, so a group may be only a fragment of its pathway.

- H2O + 1D-myo-Inositol 1-phosphate → Myo-Inositol + Phosphate in the cytosol. Myo-inositol 1-phosphatase, encoded by k141_21_202.
- N-Acetyl-D-glucosamine 1-phosphate + UTP + H+ → Diphosphate + UDP-N-acetyl-D-glucosamine in the cytosol. UDP-N-acetylglucosamine diphosphorylase, encoded by k141_27_320.
- Phosphoenolpyruvate + UDP-N-acetyl-D-glucosamine → Phosphate + UDP-N-acetyl-3-O-(1-carboxyvinyl)-D-glucosamine in the cytosol. UDP-N-acetylglucosamine 1-carboxyvinyltransferase, encoded by k141_15_33 or k141_20_268.
- Undecaprenyl-diphospho-N-acetylmuramoyl-L-alanyl-gamma-D-glutamyl-L-lysyl-D-alanyl-D-alanine + UDP-N-acetyl-D-glucosamine ⇌ Undecaprenyl-diphospho-N-acetylmuramoyl-(N-acetylglucosamine)-L-alanyl-gamma-D-glutamyl-L-lysyl-D-alanyl-D-alanine + UDP + H+ in the cytosol. UDP-N-acetylglucosamine-N-acetylmuramyl-(pentapeptide)pyrophosphoryl-undecaprenol N-acetylglucosamine transferase, encoded by k141_27_106.
- ATP + 1,2-diacyl-sn-glycerol 3-phosphate (MRSA) → ADP + H+ + Phosphatidic acid in the cytosol. Diacylglycerol kinase, encoded by k141_20_275.
- H2O + Phosphatidic acid → 1,2-diacyl-sn-glycerol 3-phosphate (MRSA) + Phosphate in the cytosol. Phosphatidate phosphatase, no gene assigned.

Subsystem: Cell Wall/Membrane/Envelope Metabolism